Inositol phosphate metabolism in Arabidopsis thaliana
Subsystem of AraGEM (desmondlun/MOST), a genome-scale metabolic model of Arabidopsis thaliana. It holds 12 reactions and 25 genes.

- Inositol 1-phosphate <=> D-Glucose 6-phosphate in the cytosol. inositol-3-phosphate synthase isozyme 2 / myo-inositol-1-phosphate synthase 2 / MI-1-P synthase 2 / IPS 2 (EC 5.5.1.4), encoded by MIPS2 [AT2G22240] or MIPS1 [AT4G39800] or MIPS3 [AT5G10170].
- ATP_c + 1-Phosphatidyl-D-myo-inositol => ADP_c + 1-Phosphatidyl-1D-myo-inositol 3-phosphate in the cytosol. phosphatidylinositol 3-kinase (PI3K) (EC 2.7.1.137), encoded by VPS34 [AT1G60490].
- 1D-myo-Inositol 1,3,4,5,6-pentakisphosphate + ATP_c => myo-Inositol hexakisphosphate + ADP_c in the cytosol. protein kinase (ADK1) (EC 2.7.1.158), no gene assigned.
- ATP_c + 1-Phosphatidyl-D-myo-inositol => ADP_c + 1-Phosphatidyl-1D-myo-inositol 4-phosphate in the cytosol. ATPI4K ALPHA (Arabidopsis thaliana phosphatidylinositol 4-kinase alpha); inositol or phosphatidylinositol kinase (EC 2.7.1.67), encoded by ATPI4K ALPHA [AT1G49340].
- ATP_c + 1-Phosphatidyl-1D-myo-inositol 4-phosphate => ADP_c + 1-Phosphatidyl-D-myo-inositol 4,5-bisphosphate in the cytosol. phosphatidylinositol-4-phosphate 5-kinase family protein (EC 2.7.1.68), encoded by AT1G10900 or PIP5K1 [AT1G21980] or AT1G60890 or FAB1C [AT1G71010] or PIP5K2 [AT1G77740] or PIP5K3 [AT2G26420] or PIP5K5 [AT2G41210] or PIP5K6 [AT3G07960] or PIP5K9 [AT3G09920] or FAB1B [AT3G14270] or PIP5K4 [AT3G56960] or FAB1A [AT4G33240].
- Inositol 1-phosphate + H2O_c <=> myo-Inositol + Orthophosphate_c in the cytosol. inositol-1(or 4)-monophosphatase, putative / inositol monophosphatase, putative / IMPase, putative (EC 3.1.3.25), encoded by VTC4 [AT3G02870].
- myo-Inositol + Oxygen_c => D-Glucuronate + H2O_c in the cytosol. MIOX1 (MYO-INISITOL OXYGENASE), oxidoreductase (EC 1.13.99.1), encoded by MIOX1 [AT1G14520] or MIOX2 [AT2G19800] or MIOX4 [AT4G26260] or MIOX5 [AT5G56640].
- myo-Inositol 4-phosphate + H2O_c => myo-Inositol + Orthophosphate_c in the cytosol. inositol-1(or 4)-monophosphatase, putative / inositol monophosphatase, putative / IMPase, putative (EC 3.1.3.25), encoded by VTC4 [AT3G02870].
- 1D-myo-Inositol 3-phosphate + H2O_c => myo-Inositol + Orthophosphate_c in the cytosol. inositol-1(or 4)-monophosphatase, putative / inositol monophosphatase, putative / IMPase, putative (EC 3.1.3.25), encoded by VTC4 [AT3G02870].
- 1D-myo-Inositol 1,4-bisphosphate + H2O_c => myo-Inositol 4-phosphate + Orthophosphate_c in the cytosol. 3(2),5-bisphosphate nucleotidase (EC 3.1.3.57), encoded by SAL1 [AT5G63980].
- 1D-myo-Inositol 1,3,4-trisphosphate + H2O_c => D-myo-Inositol 3,4-bisphosphate + Orthophosphate_c in the cytosol. 3(2),5-bisphosphate nucleotidase (EC 3.1.3.57), encoded by SAL1 [AT5G63980].
- Phosphatidylinositol-3,4,5-trisphosphate + H2O_c => 1-Phosphatidyl-D-myo-inositol 4,5-bisphosphate + Orthophosphate_c in the cytosol. expressed protein (EC 3.1.3.67), encoded by PEN2 [AT3G19420] or PEN3 [AT3G50110].